Nucleotide excision repair - Porphyrobacter sp. YT40
KEGG pathway pot03420
Organism: Porphyrobacter sp. YT40 (Prokaryotes > Bacteria > Alphaproteobacteria > Porphyrobacter)
Genes are placed on KEGG's reference pathway by orthology. The organism may not use every step.
Class: Genetic Information Processing > Replication and repair

Genes
- mfd (E2E27_12965): transcription-repair coupling factor [K03723; EC 5.6.2.4]
- uvrA (E2E27_09710): excinuclease ABC subunit UvrA [K03701]
- uvrB (E2E27_08485): excinuclease ABC subunit UvrB [K03702]
- uvrC (E2E27_14710): excinuclease ABC subunit UvrC [K03703]
- E2E27_09930: AAA family ATPase [K03657; EC 5.6.2.4]
- polA (E2E27_03720): DNA polymerase I [K02335; EC 2.7.7.7]
- ligA (E2E27_10410): NAD-dependent DNA ligase LigA [K01972; EC 6.5.1.2]
